Model Exported from COBRA Toolbox (Apolinario8/UC_projeto): Fatty acid oxidation
Organism: an organism or community that the file does not name
17 reactions and 9 genes.
The model file names no subsystems; reactions are grouped by the subsystem or pathway that their identifiers have in BiGG, VMH, KEGG or MetaCyc, so a group may be only a fragment of its pathway.

- H2O + gamma-linolenoyl-CoA => Coenzyme A + H+ + gamma-linolenic acid in the cytoplasm. gamma-Linolenoyl-CoA hydrolase (18:3(6Z,9Z,12Z)) (EC 3.1.2.2), encoded by COBRAProtein152 [maker_Scaffold_1174-snap-gene-0.56].
- H2O + alpha-Linolenoyl-CoA => Coenzyme A + H+ + alpha-Linolenic acid, C18:3, n-3 in the cytoplasm. alpha-Linolenoyl-CoA hydrolase (18:3(9Z,12Z,15Z)) (EC 3.1.2.2), encoded by COBRAProtein152 [maker_Scaffold_1174-snap-gene-0.56] or COBRAProtein151 [augustus_masked_Scaffold_1174-abinit-gene-0.2].
- Acetyl-CoA + Octanoyl-CoA (n-C8:0CoA) => 3-Oxodecanoyl-CoA + Coenzyme A in the mitochondrion. acetyl-CoA C-acyltransferase (C10:0) (EC 2.3.1.16, 2.3.1.9), encoded by COBRAProtein246 [maker_Scaffold_53-snap-gene-0.110].
- 3-Oxodecanoyl-CoA + H+ + Nicotinamide adenine dinucleotide - reduced <=> (S)-3-Hydroxydecanoyl-CoA + Nicotinamide adenine dinucleotide in the mitochondrion. 3-hydroxyacyl-CoA dehydrogenase (C10:0) (EC 1.1.1.211, 1.1.1.35), encoded by COBRAProtein161 [maker_Scaffold_1108-snap-gene-0.33] or COBRAProtein165 [maker_Scaffold_1221-augustus-gene-0.36].
- (S)-3-Hydroxydecanoyl-CoA <=> trans-Dec-2-enoyl-CoA + H2O in the mitochondrion. enoyl-CoA hydratase (C10:0) (EC 4.2.1.17, 4.2.1.74), encoded by COBRAProtein163 [maker_Scaffold_23-augustus-gene-0.68].
- trans-Dec-2-enoyl-CoA + H+ + Nicotinamide adenine dinucleotide phosphate - reduced => Decanoyl-CoA (n-C10:0CoA) + Nicotinamide adenine dinucleotide phosphate in the mitochondrion. trans-2-enoyl-CoA reductase (NADPH) (C10:0) (EC 1.3.1.8), encoded by COBRAProtein150 [maker_Scaffold_208-augustus-gene-0.138].
- Acetyl-CoA + Decanoyl-CoA (n-C10:0CoA) => 3-Oxododecanoyl-CoA + Coenzyme A in the mitochondrion. acetyl-CoA C-acyltransferase (C12:0) (EC 2.3.1.9), encoded by COBRAProtein246 [maker_Scaffold_53-snap-gene-0.110].
- 3-Oxododecanoyl-CoA + H+ + Nicotinamide adenine dinucleotide - reduced <=> (S)-3-Hydroxydodecanoyl-CoA + Nicotinamide adenine dinucleotide in the mitochondrion. 3-hydroxyacyl-CoA dehydrogenase (C12:0) (EC 1.1.1.211, 1.1.1.35), encoded by COBRAProtein161 [maker_Scaffold_1108-snap-gene-0.33] or COBRAProtein165 [maker_Scaffold_1221-augustus-gene-0.36].
- (S)-3-Hydroxydodecanoyl-CoA <=> trans-Dodec-2-enoyl-CoA + H2O in the mitochondrion. enoyl-CoA hydratase (C12:0) (EC 4.2.1.17, 4.2.1.74), encoded by COBRAProtein163 [maker_Scaffold_23-augustus-gene-0.68].
- trans-Dodec-2-enoyl-CoA + H+ + Nicotinamide adenine dinucleotide phosphate - reduced => Dodecanoyl-CoA (n-C12:0CoA) + Nicotinamide adenine dinucleotide phosphate in the mitochondrion. trans-2-enoyl-CoA reductase (NADPH) (C12:0) (EC 1.3.1.38, 1.3.1.8), encoded by COBRAProtein150 [maker_Scaffold_208-augustus-gene-0.138].
- Acetyl-CoA + Dodecanoyl-CoA (n-C12:0CoA) => 3-Oxotetradecanoyl-CoA + Coenzyme A in the mitochondrion. acetyl-CoA C-acyltransferase (C14:0) (EC 2.3.1.16, 2.3.1.9), encoded by COBRAProtein246 [maker_Scaffold_53-snap-gene-0.110].
- 3-Oxotetradecanoyl-CoA + H+ + Nicotinamide adenine dinucleotide - reduced <=> (S)-3-Hydroxytetradecanoyl-CoA + Nicotinamide adenine dinucleotide in the mitochondrion. 3-hydroxyacyl-CoA dehydrogenase (C14:0) (EC 1.1.1.211, 1.1.1.35), encoded by COBRAProtein161 [maker_Scaffold_1108-snap-gene-0.33] or COBRAProtein165 [maker_Scaffold_1221-augustus-gene-0.36].
- Acetyl-CoA + Tetradecanoyl-CoA (n-C14:0CoA) => 3-Oxohexadecanoyl-CoA + Coenzyme A in the mitochondrion. acetyl-CoA C-acyltransferase (C16:0) (EC 2.3.1.155, 2.3.1.16, 2.3.1.9), encoded by COBRAProtein246 [maker_Scaffold_53-snap-gene-0.110].
- H+ + trans-Hex-2-enoyl-CoA + Nicotinamide adenine dinucleotide phosphate - reduced => Hexanoyl-CoA (n-C6:0CoA) + Nicotinamide adenine dinucleotide phosphate in the mitochondrion. trans-2-enoyl-CoA reductase (NADPH) (C6:0) (EC 1.3.1.8), encoded by COBRAProtein150 [maker_Scaffold_208-augustus-gene-0.138].
- H+ + trans-Hexadec-2-enoyl-CoA + Nicotinamide adenine dinucleotide phosphate - reduced => Nicotinamide adenine dinucleotide phosphate + Palmitoyl-CoA (n-C16:0CoA) in the mitochondrion. trans-2-enoyl-CoA reductase (NADPH) (C16:0) (EC 1.3.1.38, 1.3.1.8), encoded by COBRAProtein150 [maker_Scaffold_208-augustus-gene-0.138].
- Electron transfer flavoprotein oxidized + Flavin adenine dinucleotide reduced => Electron transfer flavoprotein reduced + Flavin adenine dinucleotide oxidized in the mitochondrion. electron transfer flavoprotein, encoded by COBRAProtein202 [maker_Scaffold_1839-snap-gene-0.18].
- Electron transfer flavoprotein reduced + Ubiquinone => Electron transfer flavoprotein oxidized + Ubiquinol in the mitochondrion. Electron transfer flavoprotein-ubiquinone oxidoreductase, encoded by COBRAProtein203 [genemark_Scaffold_1016-abinit-gene-0.16].